One subsystem of AGORA2 Salmonella enterica subsp enterica serovar Agona str 07 O 05, a genome-scale metabolic model of Salmonella enterica subsp enterica serovar Agona str 07 O 05, version 2.01: 4 reactions and 8 genes.

- NAD+ + All-trans-Retinol <=> H+ + NADH + All-trans-Retinal in the cytosol. Retinol Dehydrogenase (All-Trans) (EC 1.1.1.1, 1.1.1.105), encoded by WP_000864936.1 or WP_000152567.1 or SA07_RS18830 or SA07_RS27430 or SA07_RS17915.
- All-trans-Retinol <=> 11-cis-retinol in the cytosol. Retinol Isomerase (11-Cis) (EC 5.2.1.7), encoded by WP_001216339.1.
- Palmitoyl-CoA (n-C16:0CoA) + 11-cis-retinol <=> 11-Cis-Retinyl-Palmitate + CoA in the cytosol. Long-Chain-Alcohol O-Fatty-Acyltransferase (EC 2.3.1.75, 2.3.1.76, 2.3.1.135), encoded by WP_000086692.1 or SA07_RS14330.
- Acyl coenzyme A + All-trans-Retinol <=> Retinyl Ester + CoA + H+ in the cytosol. Acyl-CoA:retinol O-acyltransferase, encoded by SA07_RS14330 or WP_000086692.1.

Subsystem: Vitamin A metabolism